AGORA2 Staphylococcus aureus HI111: Transport, extracellular (part 1 of 2)
Organism: Staphylococcus aureus HI111
192 reactions and 147 genes.

- 2-Oxobutanoate [extracellular space] + H+ [extracellular space] ⇌ 2-Oxobutanoate [cytosol] + H+ [cytosol]. 2-Oxobutanoate transport via proton symport, reversible, no gene assigned.
- Acetaldehyde [extracellular space] ⇌ Acetaldehyde [cytosol]. Acetaldehyde Reversible Transport, no gene assigned. MetaNetX MNXR95212.
- N-acetyl-D-glucosamine [extracellular space] + Phosphoenolpyruvate [cytosol] → N-acetyl-D-glucosamine 6-phosphate(2-) [cytosol] + Pyruvate [cytosol]. N-Acetyl-D-glucosamine transport via PEP:Pyr PTS (EC 2.7.1.69), encoded by (SW9_RS11175 or SW9_RS17285) and SW9_RS07730 and unknown gene and (SW9_RS11175 or SW9_RS17285). MetaNetX MNXR81468.
- N-acetylneuraminate [extracellular space] + ATP [cytosol] + H2O [cytosol] → N-acetylneuraminate [cytosol] + ADP [cytosol] + H+ [cytosol] + phosphate [cytosol]. N-acetylneuraminic acid uptake via ABC transporter, no gene assigned.
- (R)-Acetoin [extracellular space] ⇌ (R)-Acetoin [cytosol]. R acetoin diffusion, no gene assigned.
- Acetate [extracellular space] ⇌ Acetate [cytosol]. acetate transporter, no gene assigned.
- Adenosine [extracellular space] + H+ [extracellular space] ⇌ Adenosine [cytosol] + H+ [cytosol]. Adenosine Transport Cnt3, encoded by SW9_RS05235. MetaNetX MNXR491.
- 2-Oxoglutarate [extracellular space] + H+ [extracellular space] ⇌ 2-Oxoglutarate [cytosol] + H+ [cytosol]. 2-oxoglutarate reversible transport via symport, encoded by SW9_RS16070. MetaNetX MNXR599.
- L-alanyl-L-aspartate [extracellular space] + ATP [cytosol] + H2O [cytosol] → ADP [cytosol] + L-alanyl-L-aspartate [cytosol] + H+ [cytosol] + phosphate [cytosol]. L-alanyl-L-aspartate transport via ABC system, encoded by (SW9_RS07265 or SW9_RS07285) or (SW9_RS07295 or SW9_RS07255) or (SW9_RS07280 or SW9_RS07260) or SW9_RS14960 or (SW9_RS07270 or SW9_RS17150 or SW9_RS07275). MetaNetX MNXR66728.
- L-alanyl-L-glutamine [extracellular space] + ATP [cytosol] + H2O [cytosol] → ADP [cytosol] + L-alanyl-L-glutamine [cytosol] + H+ [cytosol] + phosphate [cytosol]. L-alanyl-L-glutamine transport via ABC system, encoded by (SW9_RS07265 or SW9_RS07285) or (SW9_RS07255 or SW9_RS07295) or (SW9_RS07280 or SW9_RS07260) or SW9_RS14960 or (SW9_RS07275 or SW9_RS17150 or SW9_RS07270). MetaNetX MNXR66733.
- L-alanyl-L-glutamate [extracellular space] + ATP [cytosol] + H2O [cytosol] → ADP [cytosol] + L-alanyl-L-glutamate [cytosol] + H+ [cytosol] + phosphate [cytosol]. L-alanyl-L-glutamate transport via ABC system, encoded by (SW9_RS07285 or SW9_RS07265) or (SW9_RS07255 or SW9_RS07295) or (SW9_RS07280 or SW9_RS07260) or SW9_RS14960 or (SW9_RS07270 or SW9_RS07275 or SW9_RS17150). MetaNetX MNXR27782.
- L-alanylglycine [extracellular space] + ATP [cytosol] + H2O [cytosol] → ADP [cytosol] + L-alanylglycine [cytosol] + H+ [cytosol] + phosphate [cytosol]. L-alanylglycine transport via ABC system, encoded by (SW9_RS07285 or SW9_RS07265) or (SW9_RS07255 or SW9_RS07295) or (SW9_RS07260 or SW9_RS07280) or SW9_RS14960 or (SW9_RS07270 or SW9_RS07275 or SW9_RS17150). MetaNetX MNXR66734.
- L-alanyl-L-histidine [extracellular space] + ATP [cytosol] + H2O [cytosol] → ADP [cytosol] + L-alanyl-L-histidine [cytosol] + H+ [cytosol] + phosphate [cytosol]. L-alanyl-L-histidine transport via ABC system, encoded by (SW9_RS07265 or SW9_RS07285) or (SW9_RS07255 or SW9_RS07295) or (SW9_RS07260 or SW9_RS07280) or SW9_RS14960 or (SW9_RS17150 or SW9_RS07275 or SW9_RS07270). MetaNetX MNXR66735.
- L-alanyl-L-leucine [extracellular space] + ATP [cytosol] + H2O [cytosol] → ADP [cytosol] + L-alanyl-L-leucine [cytosol] + H+ [cytosol] + phosphate [cytosol]. L-alanyl-L-leucine transport via ABC system, encoded by (SW9_RS07285 or SW9_RS07265) or (SW9_RS07295 or SW9_RS07255) or (SW9_RS07280 or SW9_RS07260) or SW9_RS14960 or (SW9_RS17150 or SW9_RS07275 or SW9_RS07270). MetaNetX MNXR66736.
- L-alanine [extracellular space] ⇌ L-alanine [cytosol]. Transport of Alanine via Pat4, encoded by 1157002.3.1399.peg or 1157002.3.2131.peg.
- L-alanyl-L-threonine [extracellular space] + ATP [cytosol] + H2O [cytosol] → ADP [cytosol] + L-alanyl-L-threonine [cytosol] + H+ [cytosol] + phosphate [cytosol]. L-alanyl-L-threonine transport via ABC system, encoded by (SW9_RS07285 or SW9_RS07265) or (SW9_RS07255 or SW9_RS07295) or (SW9_RS07280 or SW9_RS07260) or SW9_RS14960 or (SW9_RS07275 or SW9_RS17150 or SW9_RS07270). MetaNetX MNXR79909.
- L-alanine [extracellular space] + H+ [extracellular space] → L-alanine [cytosol] + H+ [cytosol]. L-alanine transport in via proton symport, encoded by SW9_RS09110.
- L-alanine [extracellular space] + Sodium [extracellular space] → L-alanine [cytosol] + Sodium [cytosol]. Alanine-Sodium Symporter, encoded by SW9_RS07375. MetaNetX MNXR95692.
- Arbutin [extracellular space] + Phosphoenolpyruvate [cytosol] → Arbutin 6-phosphate [cytosol] + Pyruvate [cytosol]. arbutin transport via PEP:Pyr PTS, encoded by unknown genes and SW9_RS07730. MetaNetX MNXR27756.
- L-arabinose [extracellular space] + ATP [cytosol] + H2O [cytosol] → ADP [cytosol] + L-arabinose [cytosol] + H+ [cytosol] + phosphate [cytosol]. L-arabinose transport via ABC system (EC 3.6.3.17), encoded by SW9_RS17035. MetaNetX MNXR774.
- L-arginine [extracellular space] + ATP [cytosol] + H2O [cytosol] → ADP [cytosol] + L-arginine [cytosol] + H+ [cytosol] + phosphate [cytosol]. L-arginine transport via ABC system (EC 3.6.3.21), encoded by 1157002.3.1563_30.peg. MetaNetX MNXR785.
- L-arginine [extracellular space] + Ornithine [cytosol] ⇌ L-arginine [cytosol] + Ornithine [extracellular space]. Y+Lat2 Utilized Transport, encoded by 1157002.3.2326.peg or 1157002.3.807.peg. MetaNetX MNXR30738.
- Arsenobetaine [extracellular space] + ATP [cytosol] + H2O [cytosol] → ADP [cytosol] + Arsenobetaine [cytosol] + H+ [cytosol] + phosphate [cytosol]. arsenobetaine transport in via ABC system, encoded by unknown gene and SW9_RS06340 and unknown gene. MetaNetX MNXR79898.
- Arsenobetaine [extracellular space] + H+ [extracellular space] ⇌ Arsenobetaine [cytosol] + H+ [cytosol]. arsenobetaine transport in via proton symport, encoded by SW9_RS09075 or SW9_RS13590. MetaNetX MNXR79899.
- arsenite [extracellular space] ⇌ arsenite [cytosol]. arsenite transport via diffusion, encoded by SW9_RS11405. MetaNetX MNXR854.
- arsenate [extracellular space] ⇌ arsenate [cytosol]. Arsenate transport via permease, encoded by SW9_RS11405. MetaNetX MNXR66725.
- L-aspartate [extracellular space] + H+ [extracellular space] ⇌ L-aspartate [cytosol] + H+ [cytosol]. L-aspartate reversible transport via proton symport, encoded by SW9_RS14545. MetaNetX MNXR873.
- ATP [cytosol] + Biotin [extracellular space] + H2O [cytosol] → ADP [cytosol] + Biotin [cytosol] + H+ [cytosol] + phosphate [cytosol]. Biotin transport via ABC system, encoded by 1157002.3.1972_16.peg. MetaNetX MNXR27598.
- Benzamide [extracellular space] + H+ [extracellular space] ⇌ Benzamide [cytosol] + H+ [cytosol]. Benzamide transport via proton symport, no gene assigned.
- benzoate [cytosol] → benzoate [extracellular space]. beta-glucuronidase reaction product export Benzoate, no gene assigned.
- calcium(2+) [extracellular space] + H+ [cytosol] → calcium(2+) [cytosol] + H+ [extracellular space]. Calcium transport via proton antiport, irreversible, no gene assigned. MetaNetX MNXR1036.
- ATP [cytosol] + Cadmium [cytosol] + H2O [cytosol] → ADP [cytosol] + Cadmium [extracellular space] + H+ [cytosol] + phosphate [cytosol]. cadmium transport out via ABC system (EC 3.6.3.3, 3.6.3.46), encoded by SW9_RS15405. MetaNetX MNXR19981.
- ATP [cytosol] + L-cysteinylglycine [extracellular space] + H2O [cytosol] → ADP [cytosol] + L-cysteinylglycine [cytosol] + H+ [cytosol] + phosphate [cytosol]. L-cysteinylglycine transport via ABC system, encoded by (SW9_RS07285 or SW9_RS07265) or (SW9_RS07295 or SW9_RS07255) or (SW9_RS07260 or SW9_RS07280) or SW9_RS14960 or (SW9_RS07275 or SW9_RS17150 or SW9_RS07270). MetaNetX MNXR1130.
- ATP [cytosol] + Choline [extracellular space] + H2O [cytosol] → ADP [cytosol] + Choline [cytosol] + H+ [cytosol] + phosphate [cytosol]. choline transport via ABC system, encoded by (SW9_RS14855 and SW9_RS14870 and SW9_RS14860 and SW9_RS14865) or SW9_RS06345. MetaNetX MNXR1145.
- Choline [extracellular space] + H+ [extracellular space] ⇌ Choline [cytosol] + H+ [cytosol]. choline transport via proton symport, reversible, encoded by SW9_RS15680. MetaNetX MNXR1146.
- ATP [cytosol] + Choline sulfate [extracellular space] + H2O [cytosol] → ADP [cytosol] + Choline sulfate [cytosol] + H+ [cytosol] + phosphate [cytosol]. Choline ABC transport, encoded by SW9_RS14855 and SW9_RS14865 and SW9_RS14860 and SW9_RS14870. MetaNetX MNXR1157.
- CO2 [extracellular space] ⇌ CO2 [cytosol]. CO2 Transporter via Diffusion, no gene assigned. MetaNetX MNXR96810.
- Co2+ [cytosol] ⇌ Co2+ [extracellular space]. cobalt transport in/out via permease (no H+), encoded by SW9_RS14515 or SW9_RS14355. MetaNetX MNXR82021.
- ATP [cytosol] + L-Carnitine [extracellular space] + H2O [cytosol] → ADP [cytosol] + L-Carnitine [cytosol] + H+ [cytosol] + phosphate [cytosol]. L-carnitine transport via ABC system, encoded by SW9_RS14855 and SW9_RS14870 and SW9_RS14860 and SW9_RS14865. MetaNetX MNXR93923.
- ATP [cytosol] + crotonobetaine [extracellular space] + H2O [cytosol] → ADP [cytosol] + crotonobetaine [cytosol] + H+ [cytosol] + phosphate [cytosol]. Crotono-betaine ABC transport, encoded by unknown gene and SW9_RS06340 and unknown gene. MetaNetX MNXR1315.
- ATP [cytosol] + L-cysteine [extracellular space] + H2O [cytosol] → ADP [cytosol] + L-cysteine [cytosol] + H+ [cytosol] + phosphate [cytosol]. L-cysteine transport via ABC system (EC 3.6.3.21), encoded by 1157002.3.2107_19.peg. MetaNetX MNXR1366.
- Cytidine [extracellular space] + H+ [extracellular space] → Cytidine [cytosol] + H+ [cytosol]. cytidine transport in via proton symport, encoded by SW9_RS05235. MetaNetX MNXR97044.
- Cytidine [extracellular space] + Sodium [extracellular space] → Cytidine [cytosol] + Sodium [cytosol]. Cytidine Transport in via Sodium Symport, encoded by SW9_RS04270. MetaNetX MNXR97045.
- Diacetyl [cytosol] + H+ [extracellular space] → Diacetyl [extracellular space] + H+ [cytosol]. diacetyl transport out via proton antiport, no gene assigned.
- 2-deoxyadenosine [extracellular space] + H+ [extracellular space] ⇌ 2-deoxyadenosine [cytosol] + H+ [cytosol]. deoxyadenosine transport in via proton symport reversible, encoded by SW9_RS05235 and unknown gene. MetaNetX MNXR1406.
- D-alanine [extracellular space] + H+ [extracellular space] ⇌ D-alanine [cytosol] + H+ [cytosol]. D-Alanine Transport via Proton Symport, encoded by (SW9_RS11025 or SW9_RS14820) or SW9_RS09110 or ((SW9_RS14820 or SW9_RS11025) and unknown gene). MetaNetX MNXR97135.
- Deoxycytidine [extracellular space] + H+ [extracellular space] ⇌ Deoxycytidine [cytosol] + H+ [cytosol]. deoxycytidine transport in via proton symport reversible, encoded by SW9_RS05235. MetaNetX MNXR1480.
- ATP [cytosol] + Gemcitabine [extracellular space] + H2O [cytosol] → ADP [cytosol] + Gemcitabine [cytosol] + H+ [cytosol] + phosphate [cytosol]. Gemcitabine (2,2-difluorodeoxycytidine) Purine nucleoside ABC transporter, no gene assigned.
- 2,2-Difluorodeoxyuridine [cytosol] → 2,2-Difluorodeoxyuridine [extracellular space]. 2,2-Difluorodeoxyuridine export, no gene assigned.
- Deoxyguanosine [extracellular space] + H+ [extracellular space] → Deoxyguanosine [cytosol] + H+ [cytosol]. deoxyguanosine transport in via proton symport, encoded by SW9_RS05235. MetaNetX MNXR1529.
- Deoxyinosine [extracellular space] + H+ [extracellular space] → Deoxyinosine [cytosol] + H+ [cytosol]. deoxyinosine transport in via proton symport, encoded by SW9_RS05235. MetaNetX MNXR1603.
- ATP [cytosol] + 2-deoxy-D-ribose [extracellular space] + H2O [cytosol] → ADP [cytosol] + 2-deoxy-D-ribose [cytosol] + H+ [cytosol] + phosphate [cytosol]. Deoxyribose transport via ABC system, encoded by SW9_RS17305 and unknown genes. MetaNetX MNXR53371.
- H+ [extracellular space] + D-serine [extracellular space] ⇌ H+ [cytosol] + D-serine [cytosol]. d_Serine transport via proton symport, encoded by SW9_RS14820 or SW9_RS11025. MetaNetX MNXR1803.
- Deoxyuridine [extracellular space] + H+ [extracellular space] → Deoxyuridine [cytosol] + H+ [cytosol]. deoxyuridine transport in via proton symport, encoded by SW9_RS05235. MetaNetX MNXR1815.
- H+ [extracellular space] + D-lactate [extracellular space] ⇌ H+ [cytosol] + D-lactate [cytosol]. D-Lactate Transport via Proton Symport, no gene assigned. MetaNetX MNXR97838.
- Ethanol [extracellular space] + H+ [extracellular space] ⇌ Ethanol [cytosol] + H+ [cytosol]. ethanol reversible transport via proton symport, no gene assigned.
- L-Fucose 1-phosphate [extracellular space] + 2 phosphate [cytosol] ⇌ L-Fucose 1-phosphate [cytosol] + 2 phosphate [extracellular space]. Fucose 1-phosphate transport via phosphate antiport, encoded by SW9_RS17075. MetaNetX MNXR2335.
- ATP [cytosol] + Fe2+ [extracellular space] + H2O [cytosol] → ADP [cytosol] + Fe2+ [cytosol] + H+ [cytosol] + phosphate [cytosol]. iron (II) transport via ABC system, encoded by SW9_RS15530 or SW9_RS15370. MetaNetX MNXR2211.
- ATP [cytosol] + Fe3+ [extracellular space] + H2O [cytosol] → ADP [cytosol] + Fe3+ [cytosol] + H+ [cytosol] + phosphate [cytosol]. iron (III) transport via ABC system (EC 3.6.3.30), no gene assigned. MetaNetX MNXR2227.
- Fe3+ [extracellular space] → Fe3+ [cytosol]. iron III transport, encoded by SW9_RS04415 and SW9_RS04420. MetaNetX MNXR2228.
- ATP [cytosol] + Ferrichrome [extracellular space] + H2O [cytosol] → ADP [cytosol] + Ferrichrome [cytosol] + H+ [cytosol] + phosphate [cytosol]. Ferrichrome transport via ABC module, encoded by (SW9_RS06405 and SW9_RS06410 and (SW9_RS06400 or SW9_RS06395)) or (SW9_RS05980 and unknown genes or (SW9_RS13525 and SW9_RS13530) or (SW9_RS07505 or SW9_RS16575 or SW9_RS13535). MetaNetX MNXR2233.
- ATP [cytosol] + 2 Citrate [extracellular space] + Fe3+ [extracellular space] + H2O [cytosol] → ADP [cytosol] + 2 Citrate [cytosol] + Fe3+ [cytosol] + H+ [cytosol] + phosphate [cytosol]. iron (III) dicitrate transport via ABC system, encoded by SW9_RS05720. MetaNetX MNXR2236.
- ATP [cytosol] + Folate [cytosol] + H2O [cytosol] → ADP [cytosol] + Folate [extracellular space] + H+ [cytosol] + phosphate [cytosol]. Folate Transport by ABCa11, encoded by 1157002.3.1911_27.peg.
- Formate [extracellular space] + H+ [extracellular space] ⇌ Formate [cytosol] + H+ [cytosol]. formate transport in via proton symport, encoded by SW9_RS04230 or SW9_RS14645. MetaNetX MNXR2278.
- D-Fructose [extracellular space] + Phosphoenolpyruvate [cytosol] → D-Fructose 1-phosphate [cytosol] + Pyruvate [cytosol]. D-fructose transport via PEP:Pyr PTS, encoded by SW9_RS06235 and SW9_RS07730 and unknown gene and SW9_RS06235 and SW9_RS06235. MetaNetX MNXR82881.
- D-Glucose 6-phosphate [extracellular space] + 2 phosphate [cytosol] → D-Glucose 6-phosphate [cytosol] + 2 phosphate [extracellular space]. Glucose-6-phosphate transport via phosphate antiport, encoded by SW9_RS17075. MetaNetX MNXR69086.
- galactitol [extracellular space] + Phosphoenolpyruvate [cytosol] → Galactitol 1-phosphate [cytosol] + Pyruvate [cytosol]. Galactitol transport via PEP:Pyr PTS, encoded by SW9_RS07730 and unknown genes and SW9_RS17190 and SW9_RS17195. MetaNetX MNXR2532.
- ATP [cytosol] + D-Galactose [extracellular space] + H2O [cytosol] → ADP [cytosol] + D-Galactose [cytosol] + H+ [cytosol] + phosphate [cytosol]. D-galactose transport via ABC system (EC 3.6.3.17), no gene assigned. MetaNetX MNXR50923.
- D-Glucosamine [extracellular space] + Phosphoenolpyruvate [cytosol] → D-Glucosamine 6-phosphate [cytosol] + Pyruvate [cytosol]. D-glucosamine transport via PEP:Pyr PTS, encoded by SW9_RS07730 and unknown gene. MetaNetX MNXR2545.
- ATP [cytosol] + gamma-butyrobetaine [extracellular space] + H2O [cytosol] → ADP [cytosol] + gamma-butyrobetaine [cytosol] + H+ [cytosol] + phosphate [cytosol]. gbbtn[c] ABC transport, encoded by unknown gene and SW9_RS06340 and unknown gene. MetaNetX MNXR93926.
- D-gluconate [extracellular space] + H+ [extracellular space] ⇌ D-gluconate [cytosol] + H+ [cytosol]. D-gluconate transport via proton symport, reversible, encoded by SW9_RS15125. MetaNetX MNXR2667.
- ATP [cytosol] + D-glucose [extracellular space] + H2O [cytosol] → ADP [cytosol] + D-glucose [cytosol] + H+ [cytosol] + phosphate [cytosol]. D-glucose transport via ABC system (EC 3.6.3.17), encoded by SW9_RS17035. MetaNetX MNXR93922.
- D-glucose [extracellular space] + Phosphoenolpyruvate [cytosol] → D-Glucose 6-phosphate [cytosol] + Pyruvate [cytosol]. D-glucose transport via PEP:Pyr PTS, encoded by ((SW9_RS16945 or SW9_RS15305) and (SW9_RS16945 or SW9_RS15305) and (SW9_RS15305 or SW9_RS16945 or SW9_RS09440)) or (SW9_RS07730 and unknown gene and (SW9_RS15305 or SW9_RS16945 or SW9_RS09440) and (SW9_RS15305 or SW9_RS16945) and (SW9_RS15305 or SW9_RS16945)) or (SW9_RS17175 and SW9_RS17175). MetaNetX MNXR93928.
- ATP [cytosol] + L-glutamine [extracellular space] + H2O [cytosol] → ADP [cytosol] + L-glutamine [cytosol] + H+ [cytosol] + phosphate [cytosol]. L-glutamine transport via ABC system (EC 3.6.3.21), encoded by 1157002.3.1562_24.peg. MetaNetX MNXR2704.
- ATP [cytosol] + L-glutamate [extracellular space] + H2O [cytosol] → ADP [cytosol] + L-glutamate [cytosol] + H+ [cytosol] + phosphate [cytosol]. L-glutamate transport via ABC system (EC 3.6.3.21), encoded by SW9_RS11860. MetaNetX MNXR39726.
- L-glutamate [extracellular space] + H+ [extracellular space] ⇌ L-glutamate [cytosol] + H+ [cytosol]. L-glutamate transport via proton symport, reversible, encoded by SW9_RS14545. MetaNetX MNXR31615.
- ATP [cytosol] + Glycyl-L-asparagine [extracellular space] + H2O [cytosol] → ADP [cytosol] + Glycyl-L-asparagine [cytosol] + H+ [cytosol] + phosphate [cytosol]. Glycyl-L-asparagine transport via ABC system, encoded by (SW9_RS07265 or SW9_RS07285) or (SW9_RS07255 or SW9_RS07295) or (SW9_RS07280 or SW9_RS07260) or SW9_RS14960 or (SW9_RS07275 or SW9_RS17150 or SW9_RS07270). MetaNetX MNXR66738.
- ATP [cytosol] + Glycyl-L-aspartate [extracellular space] + H2O [cytosol] → ADP [cytosol] + Glycyl-L-aspartate [cytosol] + H+ [cytosol] + phosphate [cytosol]. Glycyl-L-aspartate transport via ABC system, encoded by (SW9_RS07285 or SW9_RS07265) or (SW9_RS07255 or SW9_RS07295) or (SW9_RS07260 or SW9_RS07280) or SW9_RS14960 or (SW9_RS07270 or SW9_RS07275 or SW9_RS17150). MetaNetX MNXR66732.
- ATP [cytosol] + glycine betaine [extracellular space] + H2O [cytosol] → ADP [cytosol] + glycine betaine [cytosol] + H+ [cytosol] + phosphate [cytosol]. Glycine betaine transport via ABC system, encoded by (unknown gene and SW9_RS06340 and unknown gene) or SW9_RS06340. MetaNetX MNXR2744.
- glycine betaine [extracellular space] + H+ [extracellular space] ⇌ glycine betaine [cytosol] + H+ [cytosol]. Glycine betaine transport via proton symport, reversible, encoded by SW9_RS13590 or SW9_RS09075. MetaNetX MNXR2745.
- Glycerol 3-phosphate [extracellular space] + H+ [extracellular space] → Glycerol 3-phosphate [cytosol] + H+ [cytosol]. glycerol-3-phosphate transport in via proton symport irreversible, encoded by SW9_RS04385.
- ATP [cytosol] + Gly-Cys [extracellular space] + H2O [cytosol] → ADP [cytosol] + Gly-Cys [cytosol] + H+ [cytosol] + phosphate [cytosol]. Gly-Cys ABC transporter, encoded by (SW9_RS07285 or SW9_RS07265) or (SW9_RS07295 or SW9_RS07255) or (SW9_RS07260 or SW9_RS07280) or SW9_RS14960 or (SW9_RS07275 or SW9_RS17150 or SW9_RS07270). MetaNetX MNXR29608.
- Glycerol [cytosol] ⇌ Glycerol [extracellular space]. Glycerol Transport via Channel, encoded by SW9_RS08790. MetaNetX MNXR100343.
- ATP [cytosol] + Glycyl-L-glutamine [extracellular space] + H2O [cytosol] → ADP [cytosol] + Glycyl-L-glutamine [cytosol] + H+ [cytosol] + phosphate [cytosol]. Glycyl-L-glutamine transport via ABC system, encoded by (SW9_RS07285 or SW9_RS07265) or (SW9_RS07255 or SW9_RS07295) or (SW9_RS07280 or SW9_RS07260) or SW9_RS14960 or (SW9_RS07270 or SW9_RS17150 or SW9_RS07275). MetaNetX MNXR66739.
- ATP [cytosol] + Glycyl-L-glutamate [extracellular space] + H2O [cytosol] → ADP [cytosol] + Glycyl-L-glutamate [cytosol] + H+ [cytosol] + phosphate [cytosol]. Glycyl-L-glutamate transport via ABC system, encoded by (SW9_RS07265 or SW9_RS07285) or (SW9_RS07295 or SW9_RS07255) or (SW9_RS07260 or SW9_RS07280) or SW9_RS14960 or (SW9_RS07275 or SW9_RS17150 or SW9_RS07270). MetaNetX MNXR66729.
- Glycylleucine [extracellular space] + H+ [extracellular space] → Glycylleucine [cytosol] + H+ [cytosol]. Transport of Glycylleucine by the Apical Pept1 Amino Acid Transporters, encoded by (SW9_RS07265 or SW9_RS07285) or (SW9_RS07295 or SW9_RS07255) or (SW9_RS07280 or SW9_RS07260) or SW9_RS14960 or (SW9_RS17150 or SW9_RS07275 or SW9_RS07270). MetaNetX MNXR100350.
- ATP [cytosol] + Glycyl-L-methionine [extracellular space] + H2O [cytosol] → ADP [cytosol] + Glycyl-L-methionine [cytosol] + H+ [cytosol] + phosphate [cytosol]. Glycyl-L-methionine transport via ABC system, encoded by (SW9_RS07285 or SW9_RS07265) or (SW9_RS07255 or SW9_RS07295) or (SW9_RS07260 or SW9_RS07280) or SW9_RS14960 or (SW9_RS07275 or SW9_RS17150 or SW9_RS07270). MetaNetX MNXR66730.
- ATP [cytosol] + Glycylphenylalanine [extracellular space] + H2O [cytosol] → ADP [cytosol] + Glycylphenylalanine [cytosol] + H+ [cytosol] + phosphate [cytosol]. Glycyl-L-phenylalanine transport via ABC system, encoded by (SW9_RS07285 or SW9_RS07265) or (SW9_RS07255 or SW9_RS07295) or (SW9_RS07260 or SW9_RS07280) or SW9_RS14960 or (SW9_RS07270 or SW9_RS17150 or SW9_RS07275). MetaNetX MNXR29610.
- ATP [cytosol] + Glycylproline [extracellular space] + H2O [cytosol] → ADP [cytosol] + Glycylproline [cytosol] + H+ [cytosol] + phosphate [cytosol]. Glycyl-L-proline transport via ABC system, encoded by (SW9_RS07285 or SW9_RS07265) or (SW9_RS07255 or SW9_RS07295) or (SW9_RS07280 or SW9_RS07260) or SW9_RS14960 or (SW9_RS07270 or SW9_RS17150 or SW9_RS07275). MetaNetX MNXR27780.